One subsystem of AGORA2 Staphylococcus aureus M0396, a genome-scale metabolic model of Staphylococcus aureus M0396, version 2.01: 7 reactions and 4 genes.

reaction | equation | compartment | EC | gene rule | PMID
5-aminosalicylic acid acetylation | 5-Aminosalicylic Acid (Mesalamine) [extracellular space] + Acetyl-CoA [cytosol] => N-Acetyl-5-Aminosalicylic Acid [extracellular space] + Coenzyme A [cytosol] | several | - | 1158529.3.200_49.peg | -
Glycerone Phosphate Phosphohydrolase (Fostamatinib) | O2 [extracellular space] + R788 (Fostamatinib) [extracellular space] => Carbon dioxide [extracellular space] + proton [cytosol] + hydrogenphosphate [cytosol] + R406 [extracellular space] | several | - | 1158529.3.132.peg | -
Chloramphenicol Microbiota nitroreduction | Chloramphenicol + proton + Nicotinamide adenine dinucleotide phosphate - reduced <=> Water + Nicotinamide adenine dinucleotide phosphate + Nitrosochloramphenicol | cytosol | - | 1158529.3.28.peg | -
Clonazepam Microbiota nitroreduction | Clonazepam + 3 proton + 3 Nicotinamide adenine dinucleotide phosphate - reduced <=> 7-Aminoclonazepam + 2 Water + 3 Nicotinamide adenine dinucleotide phosphate | cytosol | - | 1158529.3.28.peg | -
Cytidine Deaminase (Gemcitabine) | Gemcitabine + Water + proton => 2,2-Difluorodeoxyuridine + Ammonium | cytosol | - | 1158529.3.1699.peg | -
5-aminosalicylic acid acetylation | Acetyl-CoA [cytosol] + Isoniazid [extracellular space] <=> N-Acetylisoniazid [extracellular space] + Coenzyme A [cytosol] | several | - | 1158529.3.200_49.peg | -
Nitrazepam Microbiota nitroreduction | 3 proton + 3 Nicotinamide adenine dinucleotide phosphate - reduced + Nitrazepam, Benzalin, Neozepam <=> 7-Amino Nitrozepam + 2 Water + 3 Nicotinamide adenine dinucleotide phosphate | cytosol | - | 1158529.3.28.peg | -

Genes: 1158529.3.200_49.peg, 1158529.3.132.peg, 1158529.3.28.peg, 1158529.3.1699.peg

Subsystem: Drug metabolism